salinosporamide A biosynthesis in an organism or community that the file does not name
Subsystem of SGB_021 (petemeng/metagenomics-best-practices), a genome-scale metabolic model of an organism or community that the file does not name. It holds 11 reactions and 2 genes.

- Phosphate + Adenosine <-> Adenine + Ribose 1-phosphate in the cytosol. Adenosine:phosphate alpha-D-ribosyltransferase (EC 2.4.2.1), encoded by SGB_021__k141_37359_2.
- Phosphate + Deoxyadenosine <-> Adenine + deoxyribose-1-phosphate in the cytosol. Deoxyadenosine:orthophosphate ribosyltransferase (EC 2.4.2.1), encoded by SGB_021__k141_37359_2.
- Phosphate + Deoxyguanosine <-> Guanine + deoxyribose-1-phosphate in the cytosol. Deoxyguanosine:orthophosphate ribosyltransferase (EC 2.4.2.2, 2.4.2.4), encoded by SGB_021__k141_37359_2 or SGB_021__k141_45155_22.
- Phosphate + Guanosine <-> Ribose 1-phosphate + Guanine in the cytosol. guanosine:phosphate alpha-D-ribosyltransferase (EC 2.4.2.1), encoded by SGB_021__k141_37359_2.
- Phosphate + Inosine <-> Ribose 1-phosphate + HYXN in the cytosol. inosine:phosphate alpha-D-ribosyltransferase (EC 2.4.2.1), encoded by SGB_021__k141_37359_2.
- Phosphate + Deoxyinosine <-> deoxyribose-1-phosphate + HYXN in the cytosol. Deoxyinosine:orthophosphate ribosyltransferase (EC 2.4.2.2, 2.4.2.4), encoded by SGB_021__k141_37359_2 or SGB_021__k141_45155_22.
- Phosphate + Deoxyuridine <-> Uracil + deoxyribose-1-phosphate in the cytosol. deoxyuridine:orthophosphate 2-deoxy-D-ribosyltransferase (EC 2.4.2.2, 2.4.2.4), encoded by SGB_021__k141_37359_2 or SGB_021__k141_45155_22.
- Phosphate + Nebularine <-> Ribose 1-phosphate + Purine in the cytosol. purine-nucleoside:phosphate ribosyltransferase (EC 2.4.2.1), encoded by SGB_021__k141_37359_2.
- Phosphate + N-Ribosylnicotinamide -> H+ + Ribose 1-phosphate + Nicotinamide in the cytosol. N-Ribosylnicotinamide:orthophosphate ribosyltransferase (EC 2.4.2.1), encoded by SGB_021__k141_37359_2.
- Phosphate + Nicotinate D-ribonucleoside -> H+ + Ribose 1-phosphate + Niacin in the cytosol. Nicotinate D-ribonucleoside:orthophosphate ribosyltransferase (EC 2.4.2.1), encoded by SGB_021__k141_37359_2.
- Phosphate + Xanthosine -> Ribose 1-phosphate + XAN in the cytosol. Xanthosine:orthophosphate ribosyltransferase (EC 2.4.2.1), encoded by SGB_021__k141_37359_2.